Glycine, serine and threonine metabolism in Limosilactobacillus mucosae LM1
Subsystem of Lactobacillus mucosae LM1 (Tjmoutinho/Lactobacillus), a genome-scale metabolic model of Limosilactobacillus mucosae LM1. It holds 15 reactions and 20 genes.
The model file names no subsystems; reactions are grouped by the subsystem or pathway that their identifiers have in BiGG, VMH, KEGG or MetaCyc, so a group may be only a fragment of its pathway.

reaction | equation | compartment | EC | gene rule | PMID
ATP:L-aspartate 4-phosphotransferase | ATP + L-Aspartate ⇌ ADP + 4-Phospho-L-aspartate | cytosol | 2.7.2.4 | 1130798_._5_._peg_._958 | -
L-Aspartate-4-semialdehyde:NADP+ oxidoreductase (phosphorylating) | NADPH + H+ + 4-Phospho-L-aspartate → NADP + Phosphate + L-Aspartate4-semialdehyde | cytosol | 1.2.1.11 | 1130798_._5_._peg_._951 or 1130798_._5_._peg_._951 | -
L-Homoserine:NAD+ oxidoreductase | NAD + L-Homoserine ⇌ NADH + H+ + L-Aspartate4-semialdehyde | cytosol | 1.1.1.3 | 1130798_._5_._peg_._608 or 1130798_._5_._peg_._608 | -
L-Homoserine:NADP+ oxidoreductase | NADP + L-Homoserine ⇌ NADPH + H+ + L-Aspartate4-semialdehyde | cytosol | 1.1.1.3 | 1130798_._5_._peg_._608 or 1130798_._5_._peg_._608 | -
ATP:(R)-glycerate 3-phosphotransferase | ATP + Glycerate ⇌ ADP + H+ + 3-Phosphoglycerate | cytosol | 2.7.1.31 | 1130798_._5_._peg_._389 | -
3-Phospho-D-glycerate:NAD+ 2-oxidoreductase | NAD + 3-Phosphoglycerate ⇌ NADH + H+ + 3-Phosphonooxypyruvate | cytosol | 1.1.1.95 | 1130798_._5_._peg_._1048 or 1130798_._5_._peg_._2004 or 1130798_._5_._peg_._2084 or 1130798_._5_._peg_._575 | -
3-Phosphoserine:2-oxoglutarate aminotransferase | 2-Oxoglutarate + phosphoserine ⇌ L-Glutamate + 3-Phosphonooxypyruvate | cytosol | 2.6.1.52 | 1130798_._5_._peg_._1047 | -
ATP:L-homoserine O-phosphotransferase | ATP + L-Homoserine ⇌ ADP + H+ + O-Phospho-L-homoserine | cytosol | 2.7.1.39 | 1130798_._5_._peg_._609 | -
O-phospho-L-homoserine phosphate-lyase (adding water;L-threonine-forming) | H2O + O-Phospho-L-homoserine → Phosphate + L-Threonine | cytosol | 4.2.3.1, 4.2.99.2 | 1130798_._5_._peg_._607 | -
L-threonine acetaldehyde-lyase (glycine-forming) | L-Threonine ⇌ Glycine + Acetaldehyde | cytosol | 4.1.2.5 | 1130798_._5_._peg_._685 | -
L-Arginine:glycine amidinotransferase | Glycine + L-Arginine ⇌ Ornithine + Glycocyamine | cytosol | 2.1.4.1 | 1130798_._5_._peg_._1665 | -
rxn12191 | NADP + Choline ⇌ NADPH + H+ + Betaine aldehyde | cytosol | 1.1.1.-, 1.1.1.1 | 1130798_._5_._peg_._1426 or 1130798_._5_._peg_._158 or 1130798_._5_._peg_._2149 or 1130798_._5_._peg_._2203 or 1130798_._5_._peg_._680 or 1130798_._5_._peg_._916 | -
choline dehydrogenase | NAD + Choline ⇌ NADH + H+ + Betaine aldehyde | cytosol | 1.1.1.1 | 1130798_._5_._peg_._1426 or 1130798_._5_._peg_._158 or 1130798_._5_._peg_._2149 or 1130798_._5_._peg_._2203 or 1130798_._5_._peg_._680 or 1130798_._5_._peg_._916 | -
S-aminomethyldihydrolipoylprotein:(6S)-tetrahydrofolate aminomethyltransferase (ammonia-forming) | Tetrahydrofolate + S-Aminomethyldihydrolipoylprotein → NH3 + 5-10-Methylenetetrahydrofolate + Dihydrolipolprotein | cytosol | 2.1.2.10 | 1130798_._5_._peg_._1793 | -
S-Adenosyl-L-methionine:glycine N-methyltransferase | S-Adenosyl-homocysteine + H+ + Sarcosine → S-Adenosyl-L-methionine + Glycine | cytosol | 2.1.1.156, 2.1.1.162, 2.1.1.20 | - | -

Genes: 1130798_._5_._peg_._958, 1130798_._5_._peg_._389, 1130798_._5_._peg_._608, 1130798_._5_._peg_._951, 1130798_._5_._peg_._609, 1130798_._5_._peg_._1665, 1130798_._5_._peg_._1426, 1130798_._5_._peg_._158, 1130798_._5_._peg_._2149, 1130798_._5_._peg_._2203, 1130798_._5_._peg_._680, 1130798_._5_._peg_._916, 1130798_._5_._peg_._607, 1130798_._5_._peg_._1048, 1130798_._5_._peg_._2004, 1130798_._5_._peg_._2084, 1130798_._5_._peg_._575, 1130798_._5_._peg_._1793, 1130798_._5_._peg_._685, 1130798_._5_._peg_._1047